PJ (cumbof/muODE): glycolysis IV (plant cytosol)
Organism: an organism or community that the file does not name
37 reactions and 15 genes.

reaction | equation | compartment | EC | gene rule | PMID
rxn00459_c0: 2-phospho-D-glycerate hydro-lyase (phosphoenolpyruvate-forming) | 2-Phospho-D-glycerate <=> H2O + Phosphoenolpyruvate | cytosol | 4.2.1.11 | CP102285_1_2582 or CP102285_1_3501 | -
rxn00148_c0: ATP:pyruvate 2-O-phosphotransferase | H+ + ADP + Phosphoenolpyruvate => Pyruvate + ATP | cytosol | 2.7.1.40 | CP102285_1_2819 | -
rxn00304_c0: GTP:pyruvate 2-O-phosphotransferase | H+ + Phosphoenolpyruvate + GDP => Pyruvate + GTP | cytosol | 2.7.1.40 | CP102285_1_2819 | -
rxn00411_c0: CTP:pyruvate 2-O-phosphotransferase | H+ + Phosphoenolpyruvate + CDP => Pyruvate + CTP | cytosol | 2.7.1.40 | CP102285_1_2819 | -
rxn00554_c0: CTP:D-fructose-6-phosphate 1-phosphotransferase | CTP + D-fructose-6-phosphate => H+ + CDP + D-fructose-1,6-bisphosphate | cytosol | 2.7.1.11 | CP102285_1_3287 or CP102285_1_3811 | -
rxn00786_c0: D-fructose-1,6-bisphosphate D-glyceraldehyde-3-phosphate-lyase (glycerone-phosphate-forming) | D-fructose-1,6-bisphosphate <=> Glycerone-phosphate + Glyceraldehyde3-phosphate | cytosol | 4.1.2.13 | CP102285_1_1793 or CP102285_1_1904 | -
rxn00747_c0: D-glyceraldehyde-3-phosphate aldose-ketose-isomerase | Glyceraldehyde3-phosphate <=> Glycerone-phosphate | cytosol | 5.3.1.1 | CP102285_1_3459 | -
rxn01334_c0: Sedoheptulose 1,7-bisphosphate D-glyceraldehyde-3-phosphate-lyase | Sedoheptulose 1,7-bisphosphate <=> Glycerone-phosphate + D-Erythrose4-phosphate | cytosol | 4.1.2.13 | CP102285_1_1793 or CP102285_1_1904 | -
rxn01870_c0: D-Fructose 1-phosphate D-glyceraldehyde-3-phosphate-lyase | D-fructose-1-phosphate <=> Glycerone-phosphate + D-Glyceraldehyde | cytosol | 4.1.2.13 | CP102285_1_1793 or CP102285_1_1904 | -
rxn15116_c0: beta-D-fructose-1,6-bisphosphate D-glyceraldehyde-3-phosphate-lyase (glycerone-phosphate-forming) | 1,6-di-O-phosphonato-beta-D-fructofuranose <=> Glycerone-phosphate + Glyceraldehyde3-phosphate | cytosol | 4.1.2.13 | CP102285_1_1793 or CP102285_1_1904 | -
rxn00779_c0: D-glyceraldehyde 3-phosphate:NADP+ oxidoreductase | H2O + NADP + Glyceraldehyde3-phosphate => 2 H+ + NADPH + 3-Phosphoglycerate | cytosol | 1.2.1.9 | CP102285_1_1276 | -
rxn01100_c0: ATP:3-phospho-D-glycerate 1-phosphotransferase | ATP + 3-Phosphoglycerate <=> ADP + 1,3-Bisphospho-D-glycerate | cytosol | 2.7.2.3 | CP102285_1_883 | -
rxn00781_c0: D-Glyceraldehyde-3-phosphate:NAD+ oxidoreductase(phosphorylating) | Phosphate + NAD + Glyceraldehyde3-phosphate <=> H+ + NADH + 1,3-Bisphospho-D-glycerate | cytosol | 1.2.1.12 | CP102285_1_1943 | -
rxn01106_c0: 2-Phospho-D-glycerate 2,3-phosphomutase | 2-Phospho-D-glycerate <=> 3-Phosphoglycerate | cytosol | 5.4.2.12 | CP102285_1_1689 or CP102285_1_1750 or CP102285_1_2796 | -
rxn01346_c0: CTP:Sedoheptulose 7-phosphate 1-phosphotransferase | CTP + Sedoheptulose7-phosphate => H+ + CDP + Sedoheptulose 1,7-bisphosphate | cytosol | 2.7.1.11 | CP102285_1_3287 or CP102285_1_3811 | -
rxn02315_c0: CTP:D-Tagatose 6-phosphate 1-phosphotransferase | CTP + D-Tagatose 6-phosphate => H+ + CDP + D-Tagatose 1,6-biphosphate | cytosol | 2.7.1.11 | CP102285_1_3287 or CP102285_1_3811 | -
rxn15063_c0: CTP:D-fructose-6-phosphate 1-phosphotransferase | CTP + 6-O-phosphonato-beta-D-fructofuranose => H+ + CDP + 1,6-di-O-phosphonato-beta-D-fructofuranose | cytosol | 2.7.1.11 | CP102285_1_3287 or CP102285_1_3811 | -
rxn00460_c0: UTP:pyruvate 2-O-phosphotransferase | H+ + UDP + Phosphoenolpyruvate => Pyruvate + UTP | cytosol | 2.7.1.40 | CP102285_1_2819 | -
rxn00556_c0: UTP:D-fructose-6-phosphate 1-phosphotransferase | UTP + D-fructose-6-phosphate => H+ + UDP + D-fructose-1,6-bisphosphate | cytosol | 2.7.1.11 | CP102285_1_3287 or CP102285_1_3811 | -
rxn01347_c0: UTP:Sedoheptulose 7-phosphate 1-phosphotransferase | UTP + Sedoheptulose7-phosphate => H+ + UDP + Sedoheptulose 1,7-bisphosphate | cytosol | 2.7.1.11 | CP102285_1_3287 or CP102285_1_3811 | -
rxn02316_c0: UTP:D-Tagatose 6-phosphate 1-phosphotransferase | UTP + D-Tagatose 6-phosphate => H+ + UDP + D-Tagatose 1,6-biphosphate | cytosol | 2.7.1.11 | CP102285_1_3287 or CP102285_1_3811 | -
rxn15065_c0: UTP:D-fructose-6-phosphate 1-phosphotransferase | UTP + 6-O-phosphonato-beta-D-fructofuranose => H+ + UDP + 1,6-di-O-phosphonato-beta-D-fructofuranose | cytosol | 2.7.1.11 | CP102285_1_3287 or CP102285_1_3811 | -
rxn00517_c0: ITP:pyruvate 2-O-phosphotransferase | H+ + Phosphoenolpyruvate + IDP => Pyruvate + ITP | cytosol | 2.7.1.40 | CP102285_1_2819 | -
rxn00557_c0: ITP:D-fructose-6-phosphate 1-phosphotransferase | ITP + D-fructose-6-phosphate => H+ + IDP + D-fructose-1,6-bisphosphate | cytosol | 2.7.1.11 | CP102285_1_3287 or CP102285_1_3811 | -
rxn01348_c0: ITP:Sedoheptulose 7-phosphate 1-phosphotransferase | ITP + Sedoheptulose7-phosphate => H+ + IDP + Sedoheptulose 1,7-bisphosphate | cytosol | 2.7.1.11 | CP102285_1_3287 or CP102285_1_3811 | -
rxn02317_c0: ITP:D-Tagatose 6-phosphate 1-phosphotransferase | ITP + D-Tagatose 6-phosphate => H+ + IDP + D-Tagatose 1,6-biphosphate | cytosol | 2.7.1.11 | CP102285_1_3287 or CP102285_1_3811 | -
rxn15066_c0: ITP:D-fructose-6-phosphate 1-phosphotransferase | ITP + 6-O-phosphonato-beta-D-fructofuranose => H+ + IDP + 1,6-di-O-phosphonato-beta-D-fructofuranose | cytosol | 2.7.1.11 | CP102285_1_3287 or CP102285_1_3811 | -
rxn00840_c0: dATP:pyruvate 2-O-phosphotransferase | H+ + Phosphoenolpyruvate + dADP => Pyruvate + dATP | cytosol | 2.7.1.40 | CP102285_1_2819 | -
rxn01354_c0: dGTP:pyruvate 2-O-phosphotransferase | H+ + Phosphoenolpyruvate + dGDP => Pyruvate + dGTP | cytosol | 2.7.1.40 | CP102285_1_2819 | -
rxn01667_c0: NTP:pyruvate O2-phosphotransferase | H+ + Phosphoenolpyruvate + NDP => Pyruvate + NTP | cytosol | 2.7.1.40 | CP102285_1_2819 | -
rxn00545_c0: ATP:D-fructose-6-phosphate 1-phosphotransferase | ATP + D-fructose-6-phosphate => H+ + ADP + D-fructose-1,6-bisphosphate | cytosol | 2.7.1.11 | CP102285_1_3287 or CP102285_1_3811 | -
rxn00551_c0: diphosphate:D-fructose-6-phosphate 1-phosphotransferase | PPi + D-fructose-6-phosphate => Phosphate + H+ + D-fructose-1,6-bisphosphate | cytosol | 2.7.1.90 | CP102285_1_3287 or CP102285_1_3811 or CP102285_1_586 | -
rxn01343_c0: ATP:Sedoheptulose 7-phosphate 1-phosphotransferase | ATP + Sedoheptulose7-phosphate => H+ + ADP + Sedoheptulose 1,7-bisphosphate | cytosol | 2.7.1.11 | CP102285_1_3287 or CP102285_1_3811 | -
rxn02314_c0: ATP:D-tagatose-6-phosphate 1-phosphotransferase | ATP + D-Tagatose 6-phosphate => H+ + ADP + D-Tagatose 1,6-biphosphate | cytosol | 2.7.1.11 | CP102285_1_3287 or CP102285_1_3811 | -
rxn02936_c0: 3-Phospho-D-erythronate hydro-lyase | 3-Phospho-D-erythronate <=> H2O + Phosphoenol-4-deoxy-3-tetrulosonate | cytosol | 4.2.1.11 | CP102285_1_2582 or CP102285_1_3501 | -
rxn15298_c0: diphosphate:beta-D-fructose-6-phosphate 1-phosphotransferase | PPi + 6-O-phosphonato-beta-D-fructofuranose => Phosphate + H+ + 1,6-di-O-phosphonato-beta-D-fructofuranose | cytosol | 2.7.1.90 | CP102285_1_3287 or CP102285_1_3811 or CP102285_1_586 | -
rxn15493_c0: ATP:D-fructose-6-phosphate 1-phosphotransferase | ATP + 6-O-phosphonato-beta-D-fructofuranose => H+ + ADP + 1,6-di-O-phosphonato-beta-D-fructofuranose | cytosol | 2.7.1.11 | CP102285_1_3287 or CP102285_1_3811 | -